One subsystem of Path2Models BMID000000142387, a genome-scale metabolic model of Spirochaeta africana (strain ATCC 700263 / DSM 8902 / Z-7692): 2 reactions and 1 gene.
The model assigns no subsystems; reactions are grouped by the KEGG pathway of their KEGG reaction, so a group may be only a fragment of its pathway. Arrows are two-way because the pipeline did not curate directions.

- H(+) + NADH(2-) + 1-naphthaldehyde ⇌ (1-naphthyl)methanol + NAD(+) in the intracellular. 1-hydroxymethylnaphthalene:NAD+ oxidoreductase (EC 1.1.1.1), encoded by Spiaf_2451.
- H(+) + NADH(2-) + 2-naphthaldehyde ⇌ (2-naphthyl)methanol + NAD(+) in the intracellular. (2-naphthyl)methanol:NAD+ oxidoreductase (EC 1.1.1.1, 1.1.1.90), encoded by Spiaf_2451.

Subsystem: Naphthalene degradation